AGORA2 Escherichia coli P0305260 4: Glycine, serine, alanine, and threonine metabolism
Organism: Escherichia coli P0305260 4
21 reactions and 25 genes.

reaction | equation | compartment | EC | gene rule | PMID
ASPKi: aspartate kinase, irreversible | L-aspartate + ATP → 4-Phospho-L-aspartate + ADP | cytosol | - | 1116193.3.4190.peg or 1116193.3.4271.peg or 1116193.3.4674.peg | -
ASAD: aspartate-semialdehyde dehydrogenase | L-Aspartate 4-semialdehyde + NADP+ + phosphate ⇌ 4-Phospho-L-aspartate + H+ + NADPH | cytosol | 1.2.1.11 | 1116193.3.3590_2.peg | -
CHOLD: choline dehydrogenase | Choline + NAD+ → betaine aldehyde + H+ + NADH | cytosol | 1.1.1.-, 1.1.1.1 | ECP03052604_RS01490 | -
BETALDHx: betaine-aldehyde dehydrogenase | betaine aldehyde + H2O + NAD+ → glycine betaine + 2 H+ + NADH | cytosol | 1.2.1.8 | ECP03052604_RS01495 | -
BETALDHy: betaine-aldehyde dehydrogenase | betaine aldehyde + H2O + NADP+ → glycine betaine + 2 H+ + NADPH | cytosol | 1.2.1.8 | ECP03052604_RS01495 | -
HSDx: homoserine dehydrogenase (NADH) | L-homoserine + NAD+ ⇌ L-Aspartate 4-semialdehyde + H+ + NADH | cytosol | 1.1.1.3 | 1116193.3.4190_1.peg or 1116193.3.4674_1.peg | -
HSDy: homoserine dehydrogenase (NADPH) | L-homoserine + NADP+ ⇌ L-Aspartate 4-semialdehyde + H+ + NADPH | cytosol | 1.1.1.3 | 1116193.3.4190.peg or 1116193.3.4674.peg | -
HSK: homoserine kinase | ATP + L-homoserine → ADP + H+ + O-phosphonato-L-homoserine(2-) | cytosol | 2.7.1.39 | 1116193.3.4675_6.peg | -
THRS: Threonine Synthase | H2O + O-phosphonato-L-homoserine(2-) → phosphate + L-threonine | cytosol | 4.2.3.1 | 1116193.3.4676.peg | -
THRAi: Threonine aldolase | L-threonine → Acetaldehyde + Glycine | cytosol | - | 1116193.3.860.peg | -
GCCa: glycine-cleavage complex | Glycine + H+ + Lipoylprotein → S-Aminomethyldihydrolipoylprotein + CO2 | cytosol | 1.4.4.2 | ECP03052604_RS15365 | -
GCCb: glycine cleavage complex | S-Aminomethyldihydrolipoylprotein + 5,6,7,8-Tetrahydrofolate → Dihydrolipolprotein + 5,10-Methylenetetrahydrofolate + Ammonium | cytosol | 2.1.2.10 | ECP03052604_RS15370 and ECP03052604_RS15375 | -
GCCc: glycine-cleavage complex | Dihydrolipolprotein + NAD+ → H+ + Lipoylprotein + NADH | cytosol | 1.8.1.4 | ECP03052604_RS00525 or (ECP03052604_RS15365 and ECP03052604_RS15370) or (unknown gene and ECP03052604_RS15370 and unknown gene) | -
GHMT2r: Glycine Hydroxymethyltransferase, Reversible | L-serine + 5,6,7,8-Tetrahydrofolate ⇌ Glycine + H2O + 5,10-Methylenetetrahydrofolate | cytosol | 2.1.2.1 | 1116193.3.2633.peg | -
GLYAT: glycine C-acetyltransferase | Acetyl-CoA + Glycine ⇌ L-2-amino-3-oxobutanoic acid + CoA | cytosol | 2.3.1.29 | 1116193.3.3123_5.peg or 1116193.3.3875_4.peg | -
THRD: L-threonine dehydrogenase | NAD+ + L-threonine → L-2-amino-3-oxobutanoic acid + H+ + NADH | cytosol | 1.1.1.103 | 1116193.3.3874.peg | -
THRD_L: L-Threonine Deaminase | L-threonine → 2-Oxobutanoate + Ammonium | cytosol | 4.3.1.19 | 1116193.3.3270_2.peg or 1116193.3.4018_3.peg | -
PGCDr: 3-Phospho-D-glycerateNAD+ 2-oxidoreductase | 3-Phospho-D-glycerate + NAD+ ⇌ 3-phosphonatooxypyruvate(3-) + H+ + NADH | cytosol | 1.1.1.95 | 1116193.3.1087.peg | -
PSERT: Phosphoserine Transaminase | 3-phosphonatooxypyruvate(3-) + L-glutamate → 2-Oxoglutarate + O-Phospho-L-serine | cytosol | 2.6.1.52 | 1116193.3.898_2.peg | -
PSP_L: Phosphoserine Phosphatase (L-Serine) | H2O + O-Phospho-L-serine → phosphate + L-serine | cytosol | 3.1.3.3 | 1116193.3.4657_4.peg | -
SERD_D: d_Serine deaminase | D-serine → Ammonium + Pyruvate | cytosol | 4.3.1.18 | ECP03052604_RS12490 | -

Genes: 1116193.3.3590_2.peg, 1116193.3.4190.peg, 1116193.3.4271.peg, 1116193.3.4674.peg, ECP03052604_RS01495, ECP03052604_RS01490, ECP03052604_RS15365, ECP03052604_RS15370, ECP03052604_RS15375, ECP03052604_RS00525, 1116193.3.2633.peg, 1116193.3.3123_5.peg, 1116193.3.3875_4.peg, 1116193.3.4190_1.peg, 1116193.3.4674_1.peg, 1116193.3.4675_6.peg, 1116193.3.1087.peg, 1116193.3.898_2.peg, 1116193.3.4657_4.peg, ECP03052604_RS12490, 1116193.3.860.peg, 1116193.3.3874.peg, 1116193.3.3270_2.peg, 1116193.3.4018_3.peg, 1116193.3.4676.peg